# Metabolic pathways - Octadecabacter antarcticus (part 4 of 8)
KEGG pathway oat01100
Organism: Octadecabacter antarcticus (Prokaryotes > Bacteria > Alphaproteobacteria > Octadecabacter)
Genes are placed on KEGG's reference pathway by orthology. The organism may not use every step.

## Histidine biosynthesis, PRPP => histidine (module M00026, partly present)
(2) 1-(5-Phospho-D-ribosyl)-ATP <=> Phosphoribosyl-AMP. 1-(5-Phospho-D-ribosyl)-ATP + H2O <=> Phosphoribosyl-AMP + Diphosphate (R04035, EC 3.6.1.31). Catalysed by phosphoribosyl-ATP pyrophosphohydrolase: hisE (OAN307_c14110).
(3) Phosphoribosyl-AMP <=> 5-(5-Phospho-D-ribosylaminoformimino)-1-(5-phosphoribosyl)-imidazole-4-carboxamide. Phosphoribosyl-AMP + H2O <=> 5-(5-Phospho-D-ribosylaminoformimino)-1-(5-phosphoribosyl)-imidazole-4-carboxamide (R04037, EC 3.5.4.19). Catalysed by phosphoribosyl-AMP cyclohydrolase: hisL (OAN307_c23920).
(4) 5-(5-Phospho-D-ribosylaminoformimino)-1-(5-phosphoribosyl)-imidazole-4-carboxamide <=> N-(5'-Phospho-D-1'-ribulosylformimino)-5-amino-1-(5''-phospho-D-ribosyl)-4-imidazolecarboxamide (R04640, EC 5.3.1.16). Catalysed by phosphoribosylformimino-5-aminoimidazole carboxamide ribotide isomerase: hisA1 (OAN307_c14130), hisA2 (OAN307_c17520).
(5) N-(5'-Phospho-D-1'-ribulosylformimino)-5-amino-1-(5''-phospho-D-ribosyl)-4-imidazolecarboxamide <=> D-erythro-1-(Imidazol-4-yl)glycerol 3-phosphate. N-(5'-Phospho-D-1'-ribulosylformimino)-5-amino-1-(5''-phospho-D-ribosyl)-4-imidazolecarboxamide + L-Glutamine <=> D-erythro-1-(Imidazol-4-yl)glycerol 3-phosphate + 1-(5'-Phosphoribosyl)-5-amino-4-imidazolecarboxamide + L-Glutamate (R04558, EC 4.3.2.10). Catalysed by imidazole glycerol-phosphate synthase subunit HisF: hisF (OAN307_c14120); imidazole glycerol-phosphate synthase subunit HisH: hisH (OAN307_c14150).
(6) D-erythro-1-(Imidazol-4-yl)glycerol 3-phosphate <=> 3-(Imidazol-4-yl)-2-oxopropyl phosphate. D-erythro-1-(Imidazol-4-yl)glycerol 3-phosphate <=> 3-(Imidazol-4-yl)-2-oxopropyl phosphate + H2O (R03457, EC 4.2.1.19). Catalysed by imidazoleglycerol-phosphate dehydratase: hisB (OAN307_c14160).
(7) 3-(Imidazol-4-yl)-2-oxopropyl phosphate <=> L-Histidinol phosphate. L-Histidinol phosphate + 2-Oxoglutarate <=> 3-(Imidazol-4-yl)-2-oxopropyl phosphate + L-Glutamate (R03243, EC 2.6.1.9). Catalysed by histidinol-phosphate aminotransferase: OAN307_c34540, hisC (OAN307_c40610).
(8) L-Histidinol phosphate <=> L-Histidinol. Reaction R03013. No gene is listed for this step.
(9) L-Histidinol <=> L-Histidinal. L-Histidinol + NAD+ <=> L-Histidinal + NADH + H+ (R03012, EC 1.1.1.23). Catalysed by histidinol dehydrogenase: hisD1 (OAN307_c29140).
(10) L-Histidinal <=> L-Histidine. L-Histidinal + H2O + NAD+ <=> L-Histidine + NADH + H+ (R01163, EC 1.1.1.23). Catalysed by histidinol dehydrogenase: hisD1.

## KDO2-lipid A biosynthesis, Raetz pathway, LpxL-LpxM type (module M00060, partly present)
(1) UDP-N-acetyl-alpha-D-glucosamine <=> UDP-3-O-(3-hydroxytetradecanoyl)-N-acetylglucosamine. (3R)-3-Hydroxytetradecanoyl-[acyl-carrier protein] + UDP-N-acetyl-alpha-D-glucosamine <=> Acyl-carrier protein + UDP-3-O-(3-hydroxytetradecanoyl)-N-acetylglucosamine (R04567, EC 2.3.1.129). Catalysed by UDP-N-acetylglucosamine acyltransferase: lpxA (OAN307_c23770).
(2) UDP-3-O-(3-hydroxytetradecanoyl)-N-acetylglucosamine <=> UDP-3-O-(3-hydroxytetradecanoyl)-D-glucosamine. UDP-3-O-(3-hydroxytetradecanoyl)-N-acetylglucosamine + H2O <=> UDP-3-O-(3-hydroxytetradecanoyl)-D-glucosamine + Acetate (R04587, EC 3.5.1.108). Catalysed by UDP-3-O-[3-hydroxymyristoyl] N-acetylglucosamine deacetylase: lpxC (OAN307_c12080).
(3) UDP-3-O-(3-hydroxytetradecanoyl)-D-glucosamine <=> UDP-2,3-bis(3-hydroxytetradecanoyl)glucosamine. UDP-3-O-(3-hydroxytetradecanoyl)-D-glucosamine + (3R)-3-Hydroxytetradecanoyl-[acyl-carrier protein] <=> UDP-2,3-bis(3-hydroxytetradecanoyl)glucosamine + Acyl-carrier protein (R04550, EC 2.3.1.191). Catalysed by UDP-3-O-[3-hydroxymyristoyl] glucosamine N-acyltransferase: lpxD (OAN307_c23500).
(4) UDP-2,3-bis(3-hydroxytetradecanoyl)glucosamine <=> Lipid X. UDP-2,3-bis(3-hydroxytetradecanoyl)glucosamine + H2O <=> UMP + Lipid X (R04549, EC 3.6.1.54). Catalysed by UDP-2,3-diacylglucosamine hydrolase: OAN307_c23780.
(5) UDP-2,3-bis(3-hydroxytetradecanoyl)glucosamine + Lipid X <=> Lipid A disaccharide. UDP-2,3-bis(3-hydroxytetradecanoyl)glucosamine + Lipid X <=> UDP + Lipid A disaccharide (R04606, EC 2.4.1.182). Catalysed by lipid-A-disaccharide synthase: lpxB (OAN307_c23790).
(6) Lipid A disaccharide <=> 2,3,2'3'-Tetrakis(3-hydroxytetradecanoyl)-D-glucosaminyl-1,6-beta-D-glucosamine 1,4'-bisphosphate. ATP + Lipid A disaccharide <=> ADP + 2,3,2'3'-Tetrakis(3-hydroxytetradecanoyl)-D-glucosaminyl-1,6-beta-D-glucosamine 1,4'-bisphosphate (R04657, EC 2.7.1.130). Catalysed by tetraacyldisaccharide 4'-kinase: lpxK (OAN307_c47180).
(7) 2,3,2'3'-Tetrakis(3-hydroxytetradecanoyl)-D-glucosaminyl-1,6-beta-D-glucosamine 1,4'-bisphosphate <=> 3-Deoxy-D-manno-octulosonyl-lipid IV(A). 2,3,2'3'-Tetrakis(3-hydroxytetradecanoyl)-D-glucosaminyl-1,6-beta-D-glucosamine 1,4'-bisphosphate + CMP-3-deoxy-D-manno-octulosonate <=> 3-Deoxy-D-manno-octulosonyl-lipid IV(A) + CMP (R04658, EC 2.4.99.12). Catalysed by 3-deoxy-D-manno-octulosonic-acid transferase: OAN307_c38220, OAN307_c47190.
(8) 3-Deoxy-D-manno-octulosonyl-lipid IV(A) <=> KDO2-lipid IVA. 3-Deoxy-D-manno-octulosonyl-lipid IV(A) + CMP-3-deoxy-D-manno-octulosonate <=> KDO2-lipid IVA + CMP (R05074, EC 2.4.99.13). Catalysed by 3-deoxy-D-manno-octulosonic-acid transferase: OAN307_c38220, OAN307_c47190.
(9) KDO2-lipid IVA <=> Lauroyl-KDO2-lipid IV(A). Dodecanoyl-[acyl-carrier protein] + KDO2-lipid IVA <=> Lauroyl-KDO2-lipid IV(A) + Acyl-carrier protein (R05146, EC 2.3.1.241). Catalysed by Kdo2-lipid IVA lauroyltransferase/acyltransferase: OAN307_c13700, OAN307_c38230.
(10) Lauroyl-KDO2-lipid IV(A) <=> KDO2-lipid A. Reaction R05075. No gene is listed for this step.

## Cobalamin biosynthesis, aerobic, uroporphyrinogen III => precorrin 2 => cobyrinate a,c-diamide (module M00925, partly present)
(1) Uroporphyrinogen III <=> Precorrin 2. Reaction R03194 (cysG2, cysG1, nirE), as in step 1 of module M00924.
(2) Precorrin 2 <=> Precorrin 3A. S-Adenosyl-L-methionine + Precorrin 2 <=> S-Adenosyl-L-homocysteine + Precorrin 3A + H+ (R03948, EC 2.1.1.130). Catalysed by precorrin-2/cobalt-factor-2 C20-methyltransferase: cobI.
(3) Precorrin 3A <=> Precorrin 3B. Reaction R05217. No gene is listed for this step.
(4) Precorrin 3B <=> Precorrin 4. S-Adenosyl-L-methionine + Precorrin 3B <=> S-Adenosyl-L-homocysteine + Precorrin 4 (R05180, EC 2.1.1.131). Catalysed by cobalt-precorrin 5A hydrolase / cobalt-factor III methyltransferase / precorrin-3B C17-methyltransferase: cobJ.
(5) Precorrin 4 <=> Precorrin 5. S-Adenosyl-L-methionine + Precorrin 4 <=> S-Adenosyl-L-homocysteine + Precorrin 5 (R05181, EC 2.1.1.133). Catalysed by precorrin-4/cobalt-precorrin-4 C11-methyltransferase: cobM.
(6) Precorrin 5 <=> Precorrin 6X. Reaction R05219. No gene is listed for this step.
(7) Precorrin 6X <=> Precorrin 6Y. Precorrin 6Y + NADP+ <=> Precorrin 6X + NADPH + H+ (R05150, EC 1.3.1.54). Catalysed by precorrin-6A/cobalt-precorrin-6A reductase: cobK.
(8) Precorrin 6Y <=> Precorrin 8X. 2 S-Adenosyl-L-methionine + Precorrin 6Y <=> 2 S-Adenosyl-L-homocysteine + Precorrin 8X + CO2 (R05149, EC 2.1.1.132). Catalysed by precorrin-6B C5,15-methyltransferase / cobalt-precorrin-6B C5,C15-methyltransferase: cobL.
(9) Precorrin 8X <=> Hydrogenobyrinate (R05177, EC 5.4.99.61). Catalysed by precorrin-8X/cobalt-precorrin-8 methylmutase: cobH.
(10) Hydrogenobyrinate <=> Hydrogenobyrinate a,c diamide. Hydrogenobyrinate + 2 L-Glutamine + 2 ATP + 2 H2O <=> Hydrogenobyrinate a,c diamide + 2 Orthophosphate + 2 L-Glutamate + 2 ADP (R05224, EC 6.3.5.9). Catalysed by cobyrinic acid a,c-diamide synthase: cobB.
(11) Hydrogenobyrinate a,c diamide <=> Cob(II)yrinate a,c diamide. Hydrogenobyrinate a,c diamide + Cobalt ion + ATP + H2O <=> Cob(II)yrinate a,c diamide + Orthophosphate + ADP + H+ (R05227, EC 6.6.1.2). Catalysed by cobaltochelatase CobN: cobN (OAN307_c02620); cobaltochelatase CobS: OAN307_c12160; cobaltochelatase CobT: OAN307_c12150.

## Riboflavin biosynthesis, plants and bacteria, GTP => riboflavin/FMN/FAD (module M00125, partly present)
(1) GTP <=> 2,5-Diamino-6-(5-phospho-D-ribosylamino)pyrimidin-4(3H)-one. GTP + 4 H2O <=> Formate + 2,5-Diamino-6-(5-phospho-D-ribosylamino)pyrimidin-4(3H)-one + 2 Orthophosphate (R00425, EC 3.5.4.25). Catalysed by GTP cyclohydrolase II: ribA (OAN307_c47430); 3,4-dihydroxy 2-butanone 4-phosphate synthase / GTP cyclohydrolase II: ribB (OAN307_c14910).
(2) 2,5-Diamino-6-(5-phospho-D-ribosylamino)pyrimidin-4(3H)-one <=> 5-Amino-6-(5'-phosphoribosylamino)uracil. 2,5-Diamino-6-(5-phospho-D-ribosylamino)pyrimidin-4(3H)-one + H2O <=> 5-Amino-6-(5'-phosphoribosylamino)uracil + Ammonia (R03459, EC 3.5.4.26). Catalysed by diaminohydroxyphosphoribosylaminopyrimidine deaminase / 5-amino-6-(5-phosphoribosylamino)uracil reductase: ribD (OAN307_c14840).
(3) 5-Amino-6-(5'-phosphoribosylamino)uracil <=> 5-Amino-6-(5'-phospho-D-ribitylamino)uracil. 5-Amino-6-(5'-phospho-D-ribitylamino)uracil + NADP+ <=> 5-Amino-6-(5'-phosphoribosylamino)uracil + NADPH + H+ (R03458, EC 1.1.1.193). Catalysed by diaminohydroxyphosphoribosylaminopyrimidine deaminase / 5-amino-6-(5-phosphoribosylamino)uracil reductase: ribD.
(4) 5-Amino-6-(5'-phospho-D-ribitylamino)uracil <=> 5-Amino-6-(1-D-ribitylamino)uracil. Reaction R07280. No gene is listed for this step.
(5) New starting compound: D-Ribulose 5-phosphate <=> L-3,4-Dihydroxybutan-2-one 4-phosphate. D-Ribulose 5-phosphate <=> L-3,4-Dihydroxybutan-2-one 4-phosphate + Formate (R07281, EC 4.1.99.12). Catalysed by 3,4-dihydroxy 2-butanone 4-phosphate synthase / GTP cyclohydrolase II: ribB.
(6) 5-Amino-6-(1-D-ribitylamino)uracil + L-3,4-Dihydroxybutan-2-one 4-phosphate <=> 6,7-Dimethyl-8-(D-ribityl)lumazine. 5-Amino-6-(1-D-ribitylamino)uracil + L-3,4-Dihydroxybutan-2-one 4-phosphate <=> 6,7-Dimethyl-8-(D-ribityl)lumazine + 2 H2O + Orthophosphate (R04457, EC 2.5.1.78). Catalysed by 6,7-dimethyl-8-ribityllumazine synthase: ribH1 (OAN307_c14920).
(7) 6,7-Dimethyl-8-(D-ribityl)lumazine <=> Riboflavin. 2 6,7-Dimethyl-8-(D-ribityl)lumazine <=> Riboflavin + 5-Amino-6-(1-D-ribitylamino)uracil (R00066, EC 2.5.1.9). Catalysed by riboflavin synthase: ribE (OAN307_c14880).
(8) Riboflavin <=> FMN. ATP + Riboflavin <=> ADP + FMN (R00549, EC 2.7.1.26). Catalysed by riboflavin kinase / FMN adenylyltransferase: ribF (OAN307_c08460).
(9) FMN <=> FAD. ATP + FMN <=> Diphosphate + FAD (R00161, EC 2.7.7.2). Catalysed by riboflavin kinase / FMN adenylyltransferase: ribF.

## Deoxyribonucleotide biosynthesis, ADP/GDP/CDP/UDP => dATP/dGTP/dCTP/dUTP (module M00053, partly present)
(1) ADP <=> dADP. dADP + Thioredoxin disulfide + H2O <=> Thioredoxin + ADP (R02017, EC 1.17.4.1). Catalysed by ribonucleoside-diphosphate reductase alpha chain: OAN307_c20720, nrdJ (OAN307_c22330), OAN307_c37770.
(2) dADP <=> dATP. ATP + dADP <=> ADP + dATP (R01137, EC 2.7.4.6). Catalysed by nucleoside-diphosphate kinase: ndk.
(3) New starting compound: GDP <=> dGDP. dGDP + Thioredoxin disulfide + H2O <=> GDP + Thioredoxin (R02019, EC 1.17.4.1). Catalysed by ribonucleoside-diphosphate reductase alpha chain: OAN307_c20720, nrdJ, OAN307_c37770.
(4) dGDP <=> dGTP. ATP + dGDP <=> ADP + dGTP (R01857, EC 2.7.4.6). Catalysed by nucleoside-diphosphate kinase: ndk.
(5) New starting compound: CDP <=> dCDP. dCDP + Thioredoxin disulfide + H2O <=> Thioredoxin + CDP (R02024, EC 1.17.4.1). Catalysed by ribonucleoside-diphosphate reductase alpha chain: OAN307_c20720, nrdJ, OAN307_c37770.
(6) dCDP <=> dCTP. ATP + dCDP <=> ADP + dCTP (R02326, EC 2.7.4.6). Catalysed by nucleoside-diphosphate kinase: ndk.
(7) New starting compound: UDP <=> dUDP. dUDP + Thioredoxin disulfide + H2O <=> Thioredoxin + UDP (R02018, EC 1.17.4.1). Catalysed by ribonucleoside-diphosphate reductase alpha chain: OAN307_c20720, nrdJ, OAN307_c37770.
(8) dUDP <=> dUTP. ATP + dUDP <=> ADP + dUTP (R02331, EC 2.7.4.6). Catalysed by nucleoside-diphosphate kinase: ndk.

## Heme biosynthesis, plants and bacteria, glutamate => heme (module M00121, partly present)
(1) L-Glutamate <=> L-Glutamyl-tRNA(Glu). tRNA(Glu) + L-Glutamate + ATP <=> L-Glutamyl-tRNA(Glu) + Diphosphate + AMP (R05578, EC 6.1.1.17). Catalysed by glutamyl-tRNA synthetase: gltX2 (OAN307_c22060), gltX1 (OAN307_c40480).
(2) L-Glutamyl-tRNA(Glu) <=> (S)-4-Amino-5-oxopentanoate. Reaction R04109. No gene is listed for this step.
(3) (S)-4-Amino-5-oxopentanoate <=> 5-Aminolevulinate. Reaction R02272. No gene is listed for this step.
(4) 5-Aminolevulinate <=> Porphobilinogen. 2 5-Aminolevulinate <=> Porphobilinogen + 2 H2O (R00036, EC 4.2.1.24). Catalysed by porphobilinogen synthase: hemB (OAN307_c24080).
(5) Porphobilinogen <=> Hydroxymethylbilane. 4 Porphobilinogen + H2O <=> Hydroxymethylbilane + 4 Ammonia (R00084, EC 2.5.1.61). Catalysed by hydroxymethylbilane synthase: hemC (OAN307_c06020).
(6) Hydroxymethylbilane <=> Uroporphyrinogen III. Hydroxymethylbilane <=> Uroporphyrinogen III + H2O (R03165, EC 4.2.1.75). Catalysed by uroporphyrinogen-III synthase: OAN307_c47640.
(7) Uroporphyrinogen III <=> Coproporphyrinogen III. Uroporphyrinogen III <=> Coproporphyrinogen III + 4 CO2 (R03197, EC 4.1.1.37). Catalysed by uroporphyrinogen decarboxylase: hemE (OAN307_c06010).
(8) Coproporphyrinogen III <=> Protoporphyrinogen IX. Coproporphyrinogen III + Oxygen <=> Protoporphyrinogen IX + 2 CO2 + 2 H2O (R03220, EC 1.3.3.3). Catalysed by coproporphyrinogen III oxidase: hemF (OAN307_c06000).
(9) Protoporphyrinogen IX <=> Protoporphyrin. Protoporphyrinogen IX + 3 Acceptor <=> Protoporphyrin + 3 Reduced acceptor (R12605, EC 1.3.99.-). Catalysed by protoporphyrinogen IX oxidase: OAN307_c06800.
(10) Protoporphyrin <=> Heme. Protoporphyrin + Fe2+ <=> Heme + 2 H+ (R00310, EC 4.98.1.1). Catalysed by protoporphyrin/coproporphyrin ferrochelatase: hemH (OAN307_c46820).

## Pimeloyl-ACP biosynthesis, BioC-BioH pathway, malonyl-ACP => pimeloyl-ACP (module M00572, partly present)
(1) Malonyl-[acyl-carrier protein] <=> Malonyl-[acp] methyl ester. Reaction R09543. No gene is listed for this step.
(2) Malonyl-[acp] methyl ester <=> 3-Ketoglutaryl-[acp] methyl ester. Malonyl-[acp] methyl ester + Malonyl-[acyl-carrier protein] <=> 3-Ketoglutaryl-[acp] methyl ester + CO2 + Acyl-carrier protein (R10115, EC 2.3.1.179, 2.3.1.41). Catalysed by 3-oxoacyl-[acyl-carrier-protein] synthase I: fabB; 3-oxoacyl-[acyl-carrier-protein] synthase II: fabF2.
(3) 3-Ketoglutaryl-[acp] methyl ester <=> 3-Hydroxyglutaryl-[acp] methyl ester. 3-Ketoglutaryl-[acp] methyl ester + NADPH + H+ <=> 3-Hydroxyglutaryl-[acp] methyl ester + NADP+ (R10116, EC 1.1.1.100). Catalysed by 3-oxoacyl-[acyl-carrier protein] reductase: OAN307_63p00400, OAN307_c06840, fabG2, OAN307_c21260, fabG3, fabG1.
(4) 3-Hydroxyglutaryl-[acp] methyl ester <=> Enoylglutaryl-[acp] methyl ester. 3-Hydroxyglutaryl-[acp] methyl ester <=> Enoylglutaryl-[acp] methyl ester + H2O (R10117, EC 4.2.1.59). Catalysed by 3-hydroxyacyl-[acyl-carrier-protein] dehydratase: fabZ.
(5) Enoylglutaryl-[acp] methyl ester <=> Glutaryl-[acp] methyl ester. Enoylglutaryl-[acp] methyl ester + NADPH + H+ <=> Glutaryl-[acp] methyl ester + NADP+ (R10118, EC 1.3.1.10). Catalysed by enoyl-[acyl-carrier protein] reductase I: fabI2, fabI1.
(6) Glutaryl-[acp] methyl ester <=> 3-Ketopimeloyl-[acp] methyl ester. Glutaryl-[acp] methyl ester + Malonyl-[acyl-carrier protein] <=> 3-Ketopimeloyl-[acp] methyl ester + CO2 + Acyl-carrier protein (R10119, EC 2.3.1.179, 2.3.1.41). Catalysed by 3-oxoacyl-[acyl-carrier-protein] synthase I: fabB; 3-oxoacyl-[acyl-carrier-protein] synthase II: fabF2.
(7) 3-Ketopimeloyl-[acp] methyl ester <=> 3-Hydroxypimeloyl-[acp] methyl ester. 3-Ketopimeloyl-[acp] methyl ester + NADPH + H+ <=> 3-Hydroxypimeloyl-[acp] methyl ester + NADP+ (R10120, EC 1.1.1.100). Catalysed by 3-oxoacyl-[acyl-carrier protein] reductase: OAN307_63p00400, OAN307_c06840, fabG2, OAN307_c21260, fabG3, fabG1.
(8) 3-Hydroxypimeloyl-[acp] methyl ester <=> Enoylpimeloyl-[acp] methyl ester. 3-Hydroxypimeloyl-[acp] methyl ester <=> Enoylpimeloyl-[acp] methyl ester + H2O (R10121, EC 4.2.1.59). Catalysed by 3-hydroxyacyl-[acyl-carrier-protein] dehydratase: fabZ.
(9) Enoylpimeloyl-[acp] methyl ester <=> Pimeloyl-[acyl-carrier protein] methyl ester. Enoylpimeloyl-[acp] methyl ester + NADPH + H+ <=> Pimeloyl-[acyl-carrier protein] methyl ester + NADP+ (R10122, EC 1.3.1.10). Catalysed by enoyl-[acyl-carrier protein] reductase I: fabI2, fabI1.
(10) Pimeloyl-[acyl-carrier protein] methyl ester <=> Pimeloyl-[acyl-carrier protein]. Reaction R09725. No gene is listed for this step.

## Formaldehyde assimilation, serine pathway (module M00346, partly present)
(1) Glycine <=> L-Serine. Reaction R00945 (glyA1), as in step 1 of module M00140.
(2) L-Serine <=> Hydroxypyruvate. L-Serine + Glyoxylate <=> Hydroxypyruvate + Glycine (R00588, EC 2.6.1.45). Catalysed by alanine-glyoxylate transaminase / serine-glyoxylate transaminase / serine-pyruvate transaminase: sgaA (OAN307_c10730), OAN307_c34550.
(3) Hydroxypyruvate <=> D-Glycerate. D-Glycerate + NAD+ <=> Hydroxypyruvate + NADH + H+ (R01388, EC 1.1.1.26, 1.1.1.81). Catalysed by glyoxylate reductase: gyaR3 (OAN307_c42920); glyoxylate/hydroxypyruvate reductase: OAN307_c08130.
(4) D-Glycerate <=> 2-Phospho-D-glycerate. D-Glycerate + ATP <=> 2-Phospho-D-glycerate + ADP (R08572, EC 2.7.1.165). Catalysed by glycerate 2-kinase: OAN307_c39920.
(5) 2-Phospho-D-glycerate <=> Phosphoenolpyruvate. Reaction R00658 (eno), as in step 2 of module M00003.
(6) Phosphoenolpyruvate <=> Oxaloacetate. Reaction R00345. No gene is listed for this step.
(7) Oxaloacetate <=> (S)-Malate. Reaction R00342 (mdh), as in step 10 of module M00009.
(8) (S)-Malate <=> L-Malyl-CoA. Reaction R01256. No gene is listed for this step.
(9) L-Malyl-CoA <=> Glyoxylate. Reaction R00473 (OAN307_c02220), as in step 10 of module M00373.
(10) Glyoxylate <=> Glycine. Reaction R00588 (sgaA, OAN307_c34550), as in step 2 of module M00346.

## De novo pyrimidine biosynthesis, glutamine (+ PRPP) => UMP (module M00051, partly present)
(1) L-Glutamine <=> Carbamoyl phosphate. 2 ATP + L-Glutamine + HCO3- + H2O <=> 2 ADP + Orthophosphate + L-Glutamate + Carbamoyl phosphate (R00575, EC 6.3.5.5). Catalysed by carbamoyl-phosphate synthase large subunit: carB (OAN307_c09950); carbamoyl-phosphate synthase small subunit: carA (OAN307_c17020).
(2) Carbamoyl phosphate <=> N-Carbamoyl-L-aspartate. Carbamoyl phosphate + L-Aspartate <=> Orthophosphate + N-Carbamoyl-L-aspartate (R01397, EC 2.1.3.2). Catalysed by aspartate carbamoyltransferase catalytic subunit: pyrB (OAN307_c01980).
(3) N-Carbamoyl-L-aspartate <=> (S)-Dihydroorotate. (S)-Dihydroorotate + H2O <=> N-Carbamoyl-L-aspartate (R01993, EC 3.5.2.3). Catalysed by dihydroorotase: OAN307_c02010, pyrC (OAN307_c21490).
(4) (S)-Dihydroorotate <=> Orotate. (S)-Dihydroorotate + Quinone <=> Orotate + Hydroquinone (R01868, EC 1.3.5.2). Catalysed by dihydroorotate dehydrogenase: pyrD (OAN307_c36820).
(5) Orotate + 5-Phospho-alpha-D-ribose 1-diphosphate <=> Orotidine 5'-phosphate. Orotidine 5'-phosphate + Diphosphate <=> Orotate + 5-Phospho-alpha-D-ribose 1-diphosphate (R01870, EC 2.4.2.10). Catalysed by orotate phosphoribosyltransferase: pyrE (OAN307_c21480).
(6) Orotidine 5'-phosphate <=> UMP. Orotidine 5'-phosphate <=> UMP + CO2 (R00965, EC 4.1.1.23). Catalysed by orotidine-5'-phosphate decarboxylase: pyrF (OAN307_c00140).

## Leucine degradation, leucine => acetoacetate + acetyl-CoA (module M00036, partly present)
(1) L-Leucine <=> 4-Methyl-2-oxopentanoate. L-Leucine + 2-Oxoglutarate <=> 4-Methyl-2-oxopentanoate + L-Glutamate (R01090, EC 2.6.1.42). Catalysed by branched-chain amino acid aminotransferase: ilvE.
(2) 4-Methyl-2-oxopentanoate + Enzyme N6-(lipoyl)lysine => [Dihydrolipoyllysine-residue (2-methylpropanoyl)transferase] S-(3-methylbutanoyl)dihydrolipoyllysine. Reaction R07601 then R07602. No gene is listed for this step.
(3) [Dihydrolipoyllysine-residue (2-methylpropanoyl)transferase] S-(3-methylbutanoyl)dihydrolipoyllysine <=> 3-Methylbutanoyl-CoA + Enzyme N6-(dihydrolipoyl)lysine. Reaction R04097. No gene is listed for this step.
(4) Enzyme N6-(dihydrolipoyl)lysine <=> Enzyme N6-(lipoyl)lysine. Reaction R07618 (lpd1, lpd2), as in step 6 of module M00009.
(5) From the product of step 3: 3-Methylbutanoyl-CoA <=> 3-Methylcrotonyl-CoA. 3-Methylbutanoyl-CoA + FAD <=> 3-Methylcrotonyl-CoA + FADH2 (R04095, EC 1.3.8.4, 1.3.8.7). Catalysed by acyl-CoA dehydrogenase: OAN307_c01270; isovaleryl-CoA dehydrogenase: OAN307_c20850.
(6) 3-Methylcrotonyl-CoA <=> 3-Methylglutaconyl-CoA. ATP + 3-Methylcrotonyl-CoA + HCO3- <=> ADP + Orthophosphate + 3-Methylglutaconyl-CoA (R04138, EC 6.4.1.4). Catalysed by 3-methylcrotonyl-CoA carboxylase alpha subunit: mccA (OAN307_c20920); 3-methylcrotonyl-CoA carboxylase beta subunit: mccB (OAN307_c20900).
(7) 3-Methylglutaconyl-CoA <=> (S)-3-Hydroxy-3-methylglutaryl-CoA. (S)-3-Hydroxy-3-methylglutaryl-CoA <=> 3-Methylglutaconyl-CoA + H2O (R02085, EC 4.2.1.18). Catalysed by methylglutaconyl-CoA hydratase: OAN307_c20940.
(8) (S)-3-Hydroxy-3-methylglutaryl-CoA <=> Acetoacetate. (S)-3-Hydroxy-3-methylglutaryl-CoA <=> Acetyl-CoA + Acetoacetate (R01360, EC 4.1.3.4). Catalysed by hydroxymethylglutaryl-CoA lyase: mvaB (OAN307_c20930).

## Pyrimidine deoxyribonucleotide biosynthesis, UDP => dTTP (module M00938, partly present)
(1) UDP <=> dUDP. Reaction R02018 (OAN307_c20720, nrdJ, OAN307_c37770), as in step 7 of module M00053.
(2) dUDP <=> dUTP. Reaction R02331 (ndk), as in step 8 of module M00053.
(3) dUTP <=> dUMP. dUTP + H2O <=> dUMP + Diphosphate (R02100, EC 3.6.1.23). Catalysed by dUTP diphosphatase: dut (OAN307_c38910).
(4) dUMP <=> dTMP. 5,10-Methylenetetrahydrofolate + dUMP + NADPH + H+ <=> Tetrahydrofolate + dTMP + NADP+ (R06613, EC 2.1.1.148). Catalysed by thymidylate synthase (FAD): OAN307_c15820.
(5) dTMP <=> dTDP. ATP + dTMP <=> ADP + dTDP (R02094, EC 2.7.4.9). Catalysed by dTMP kinase: tmk (OAN307_c35570).
(6) dTDP <=> dTTP. ATP + dTDP <=> ADP + dTTP (R02093, EC 2.7.4.6). Catalysed by nucleoside-diphosphate kinase: ndk.

## Ubiquinone biosynthesis, prokaryotes, chorismate (+ polyprenyl-PP) => ubiquinol (module M00117, partly present)
(1) Chorismate <=> 4-Hydroxybenzoate. Reaction R01302. No gene is listed for this step.
(2) 4-Hydroxybenzoate + all-trans-Polyprenyl diphosphate <=> 4-Hydroxy-3-polyprenylbenzoate. all-trans-Polyprenyl diphosphate + 4-Hydroxybenzoate <=> 4-Hydroxy-3-polyprenylbenzoate + Diphosphate (R05000, EC 2.5.1.39). Catalysed by 4-hydroxybenzoate polyprenyltransferase: OAN307_c02070.
(3) 4-Hydroxy-3-polyprenylbenzoate <=> 2-Polyprenylphenol. Reaction R04985. No gene is listed for this step.
(4) 2-Polyprenylphenol <=> 2-Polyprenyl-6-hydroxyphenol. Reaction R08768. No gene is listed for this step.
(5) 2-Polyprenyl-6-hydroxyphenol <=> 2-Polyprenyl-6-methoxyphenol. 2-Polyprenyl-6-hydroxyphenol + S-Adenosyl-L-methionine <=> 2-Polyprenyl-6-methoxyphenol + S-Adenosyl-L-homocysteine (R08769, EC 2.1.1.222). Catalysed by 2-polyprenyl-6-hydroxyphenyl methylase / 3-demethylubiquinone-9 3-methyltransferase: ubiG1 (OAN307_c35270), ubiG2 (OAN307_c44600), ubiG3 (OAN307_c45120), ubiG4 (OAN307_c46760).
(6) 2-Polyprenyl-6-methoxyphenol <=> 2-Methoxy-6-all-trans-polyprenyl-1,4-benzoquinol. 2-Polyprenyl-6-methoxyphenol + Oxygen <=> 2-Methoxy-6-all-trans-polyprenyl-1,4-benzoquinol + H2O (R12658, EC 1.14.13.-). Catalysed by 2-octaprenyl-6-methoxyphenol hydroxylase: OAN307_c16980, OAN307_c47490.
(7) 2-Methoxy-6-all-trans-polyprenyl-1,4-benzoquinol <=> 5-Methoxy-2-methyl-3-(all-trans-polyprenyl)benzene-1,4-diol. S-Adenosyl-L-methionine + 2-Methoxy-6-all-trans-polyprenyl-1,4-benzoquinol <=> S-Adenosyl-L-homocysteine + 5-Methoxy-2-methyl-3-(all-trans-polyprenyl)benzene-1,4-diol (R09737, EC 2.1.1.201). Catalysed by demethylmenaquinone methyltransferase / 2-methoxy-6-polyprenyl-1,4-benzoquinol methylase: ubiE (OAN307_c48750).
(8) 5-Methoxy-2-methyl-3-(all-trans-polyprenyl)benzene-1,4-diol <=> 3-Demethylubiquinol. Reaction R12067. No gene is listed for this step.
(9) 3-Demethylubiquinol <=> Ubiquinol. S-Adenosyl-L-methionine + 3-Demethylubiquinol <=> S-Adenosyl-L-homocysteine + Ubiquinol (R12657, EC 2.1.1.64). Catalysed by 2-polyprenyl-6-hydroxyphenyl methylase / 3-demethylubiquinone-9 3-methyltransferase: ubiG1, ubiG2, ubiG3, ubiG4.

## Pyridoxal phosphate biosynthesis, erythrose-4P => pyridoxal-P (module M00124, partly present)
(1) D-Erythrose 4-phosphate <=> 4-Phospho-D-erythronate. Reaction R01825. No gene is listed for this step.
(2) 4-Phospho-D-erythronate <=> 2-Oxo-3-hydroxy-4-phosphobutanoate. Reaction R04210. No gene is listed for this step.
(3) 2-Oxo-3-hydroxy-4-phosphobutanoate <=> O-Phospho-4-hydroxy-L-threonine. O-Phospho-4-hydroxy-L-threonine + 2-Oxoglutarate <=> 2-Oxo-3-hydroxy-4-phosphobutanoate + L-Glutamate (R05085, EC 2.6.1.52). Catalysed by phosphoserine aminotransferase: serC.
(4) O-Phospho-4-hydroxy-L-threonine <=> 2-Amino-3-oxo-4-phosphonooxybutyrate. O-Phospho-4-hydroxy-L-threonine + NAD+ <=> 2-Amino-3-oxo-4-phosphonooxybutyrate + NADH + H+ (R05681, EC 1.1.1.262). Catalysed by 4-hydroxythreonine-4-phosphate dehydrogenase: pdxA (OAN307_c27210).
(5) 2-Amino-3-oxo-4-phosphonooxybutyrate <=> 3-Amino-2-oxopropyl phosphate. 2-Amino-3-oxo-4-phosphonooxybutyrate <=> 3-Amino-2-oxopropyl phosphate + CO2 (R07406, EC 1.1.1.262). Catalysed by 4-hydroxythreonine-4-phosphate dehydrogenase: pdxA.
(6) 3-Amino-2-oxopropyl phosphate <=> Pyridoxine phosphate. 3-Amino-2-oxopropyl phosphate + 1-Deoxy-D-xylulose 5-phosphate <=> Pyridoxine phosphate + Orthophosphate + 2 H2O (R05838, EC 2.6.99.2). Catalysed by pyridoxine 5-phosphate synthase: pdxJ (OAN307_c02960).
(7) Pyridoxine phosphate <=> Pyridoxal phosphate. Pyridoxine phosphate + Oxygen <=> Hydrogen peroxide + Pyridoxal phosphate (R00278, EC 1.4.3.5). Catalysed by pyridoxamine 5'-phosphate oxidase: OAN307_c19580, pdxH (OAN307_c22200), OAN307_c45180.

## Betaine degradation, bacteria, betaine => pyruvate (module M00975, partly present)
(1) Betaine <=> N,N-Dimethylglycine. Reaction R13016. No gene is listed for this step.
(2) N,N-Dimethylglycine <=> Sarcosine. N,N-Dimethylglycine + Tetrahydrofolate + Electron-transferring flavoprotein <=> Sarcosine + 5,10-Methylenetetrahydrofolate + Reduced electron-transferring flavoprotein (R01565, EC 1.5.8.4). Catalysed by dimethylglycine dehydrogenase: dmgdh5 (OAN307_c07010), dmgdh3 (OAN307_c24050), dmgdh1 (OAN307_c24060), dmgdh2 (OAN307_c42890), dmgdh4 (OAN307_c46320).
(3) Sarcosine <=> Glycine. Sarcosine + H2O + Oxygen <=> Glycine + Formaldehyde + Hydrogen peroxide (R00610, EC 1.5.3.1). Catalysed by sarcosine oxidase, subunit alpha: soxA2 (OAN307_c32990); sarcosine oxidase, subunit beta: soxB3 (OAN307_c33030); sarcosine oxidase, subunit delta: soxD2 (OAN307_c33000); sarcosine oxidase, subunit gamma: OAN307_c32980. Alternatively: Sarcosine + Tetrahydrofolate + Oxygen <=> Glycine + 5,10-Methylenetetrahydrofolate + Hydrogen peroxide (R12967, EC 1.5.3.24). Catalysed by sarcosine oxidase, subunit alpha: soxA2; sarcosine oxidase, subunit beta: soxB3; sarcosine oxidase, subunit delta: soxD2; sarcosine oxidase, subunit gamma: OAN307_c32980.
(4) Glycine <=> L-Serine. Reaction R00945 (glyA1), as in step 1 of module M00140.
(5) L-Serine <=> Pyruvate. L-Serine <=> Pyruvate + Ammonia (R00220, EC 4.3.1.17, 4.3.1.19). Catalysed by L-serine dehydratase: sdaB (OAN307_c16240); threonine dehydratase: OAN307_c04270, OAN307_c39820, OAN307_c43990.

## NAD biosynthesis, tryptophan => quinolinate => NAD (module M00912, partly present)
(1) L-Tryptophan <=> L-Formylkynurenine. L-Tryptophan + Oxygen <=> L-Formylkynurenine (R00678, EC 1.13.11.11). Catalysed by tryptophan 2,3-dioxygenase: kynA (OAN307_c38770).
(2) L-Formylkynurenine <=> L-Kynurenine. L-Formylkynurenine + H2O <=> Formate + L-Kynurenine (R01959, EC 3.5.1.9). Catalysed by arylformamidase: OAN307_c06820.
(3) L-Kynurenine <=> 3-Hydroxy-L-kynurenine. Reaction R01960. No gene is listed for this step.
(4) 3-Hydroxy-L-kynurenine <=> 3-Hydroxyanthranilate. 3-Hydroxy-L-kynurenine + H2O <=> 3-Hydroxyanthranilate + L-Alanine (R02668, EC 3.7.1.3). Catalysed by kynureninase: kynU (OAN307_c07020).
(5) 3-Hydroxyanthranilate <=> 2-Amino-3-carboxymuconate semialdehyde. Reaction R02665. No gene is listed for this step.
(6) 2-Amino-3-carboxymuconate semialdehyde <=> Quinolinate. Quinolinate + H2O <=> 2-Amino-3-carboxymuconate semialdehyde (R04293). Non-enzymatic.
(7) Quinolinate <=> Nicotinate D-ribonucleotide. Reaction R03348. No gene is listed for this step.
(8) Nicotinate D-ribonucleotide <=> Deamino-NAD+. ATP + Nicotinate D-ribonucleotide <=> Diphosphate + Deamino-NAD+ (R03005, EC 2.7.7.18). Catalysed by nicotinate-nucleotide adenylyltransferase: OAN307_c40320.
(9) Deamino-NAD+ <=> NAD+. ATP + Deamino-NAD+ + Ammonia <=> AMP + Diphosphate + NAD+ (R00189, EC 6.3.1.5). Catalysed by NAD+ synthase: nadE (OAN307_c08260).

## Purine degradation, xanthine => urea (module M00546, partly present)
(1) Xanthine <=> Urate. Reaction R02103 (xdhA, xdhB), as in step 7 of module M00958.
(2) Urate <=> 5-Hydroxyisourate. Urate + NADH + H+ + Oxygen <=> 5-Hydroxyisourate + NAD+ + H2O (R09514, EC 1.14.13.113). Catalysed by FAD-dependent urate hydroxylase: OAN307_c17980.
(3) 5-Hydroxyisourate <=> 5-Hydroxy-2-oxo-4-ureido-2,5-dihydro-1H-imidazole-5-carboxylate. 5-Hydroxyisourate + H2O <=> 5-Hydroxy-2-oxo-4-ureido-2,5-dihydro-1H-imidazole-5-carboxylate (R06601, EC 3.5.2.17). Catalysed by 5-hydroxyisourate hydrolase: uraH (OAN307_c10650).
(4) 5-Hydroxy-2-oxo-4-ureido-2,5-dihydro-1H-imidazole-5-carboxylate <=> (S)-Allantoin. Reaction R06604. No gene is listed for this step.
(5) (S)-Allantoin <=> Allantoate. (S)-Allantoin + H2O <=> Allantoate (R02425, EC 3.5.2.5). Catalysed by allantoinase: uraD (OAN307_c10660).
(6) Allantoate <=> Urea. Reaction R02422. No gene is listed for this step.

## Phenylalanine biosynthesis, chorismate => phenylpyruvate => phenylalanine (module M00024, partly present)
(1) Chorismate <=> Prephenate (R01715, EC 5.4.99.5). Catalysed by chorismate mutase: OAN307_c06400.
(2) Prephenate <=> Phenylpyruvate. Prephenate <=> Phenylpyruvate + H2O + CO2 (R01373, EC 4.2.1.51, 4.2.1.91). Catalysed by cyclohexadienyl dehydratase: OAN307_c25980; prephenate dehydratase: OAN307_c05870.
(3) Phenylpyruvate <=> L-Phenylalanine. L-Phenylalanine + 2-Oxoglutarate <=> Phenylpyruvate + L-Glutamate (R00694, EC 2.6.1.1, 2.6.1.9). Catalysed by aspartate aminotransferase: aatA (OAN307_c15610); aspartate aminotransferase: tyrB (OAN307_c05340); histidinol-phosphate aminotransferase: OAN307_c34540, hisC.

## GABA (gamma-Aminobutyrate) shunt (module M00027, partly present)
(1) L-Glutamate <=> 4-Aminobutanoate. Reaction R00261. No gene is listed for this step.
(2) 4-Aminobutanoate <=> Succinate semialdehyde. 4-Aminobutanoate + 2-Oxoglutarate <=> Succinate semialdehyde + L-Glutamate (R01648, EC 2.6.1.19). Catalysed by 4-aminobutyrate aminotransferase: gabT (OAN307_c07840).
